Cardiolipin Biosynthesis CL(16:0/17:0/18:0/18:0) (SMP0664310)

Organism: Rattus norvegicus
Category: Metabolite Pathway / Metabolic
Propagated by homology from SMP0223801

Summary:
Cardiolipin (CL) is an important component of the inner mitochondrial membrane where it constitutes about 20% of the total lipid composition. It is essential for the optimal function of numerous enzymes that are involved in mitochondrial energy metabolism (Wikipedia). Cardiolipin biosynthesis occurs mainly in the mitochondria, but there also exists an alternative synthesis route for CDP-diacylglycerol that takes place in the endoplasmic reticulum. This second route may supplement this pathway. All membrane-localized enzymes are coloured dark green in the image. First, dihydroxyacetone phosphate (or glycerone phosphate) from glycolysis is used by the cytosolic enzyme glycerol-3-phosphate dehydrogenase [NAD(+)] to synthesize sn-glycerol 3-phosphate. Second, the mitochondrial outer membrane enzyme glycerol-3-phosphate acyltransferase esterifies an acyl-group to the sn-1 position of sn-glycerol 3-phosphate to form 1-acyl-sn-glycerol 3-phosphate (lysophosphatidic acid or LPA). Third, the enzyme 1-acyl-sn-glycerol-3-phosphate acyltransferase converts LPA into phosphatidic acid (PA or 1,2-diacyl-sn-glycerol 3-phosphate) by esterifying an acyl-group to the sn-2 position of the glycerol backbone. PA is then transferred to the inner mitochondrial membrane to continue cardiolipin synthesis. Fourth, magnesium-dependent phosphatidate cytidylyltransferase catalyzes the conversion of PA into CDP-diacylglycerol. Fifth, CDP-diacylglycerol--glycerol-3-phosphate 3-phosphatidyltransferase synthesizes phosphatidylglycerophosphate (PGP). Sixth, phosphatidylglycerophosphatase and protein-tyrosine phosphatase dephosphorylates PGP to form phosphatidylglycerol (PG). Last, cardiolipin synthase catalyzes the synthesis of cardiolipin by transferring a phosphatidyl group from a second CDP-diacylglycerol to PG. It requires a divalent metal cation cofactor.

References:
PMID 15057822, PMID 22673903, PMID 15489334, PMID 15632090